One subsystem of ec042 (PaulineGHG/aucomana), a genome-scale metabolic model of an organism or community that the file does not name: 4 reactions and 4 genes.

1. L-fucose isomerase
   D-Arabinose <-> D-ribulose  (cytosol)
   Genes: EC042_3001

2. L-fuculokinase
   D-ribulose + ATP -> H+ + D-ribulose 1-phosphate + ADP  (cytosol)
   Genes: EC042_3002

3. L-fuculose phosphate aldolase
   D-ribulose 1-phosphate -> glycolaldehyde + glycerone phosphate  (cytosol)
   Genes: EC042_2998

4. glycolaldehyde:NAD+ oxidoreductase
   glycolaldehyde + H2O + NAD+ -> glycolate + NADH + 2 H+  (cytosol)
   Genes: EC042_1546

Subsystem: D-arabinose degradation I